O-glycan metabolism in Homo sapiens
Subsystem of blankName (saracardoso/Metabolic_Models), a genome-scale metabolic model of Homo sapiens. It holds 19 reactions and 33 genes.

- [protein] + serine => [protein]-L-serine + H2O in the cytosol. MAR07197, no gene assigned. Closed in the default model.
- [protein]-L-serine + UDP-N-acetyl-D-galactosamine => H+ + Tn-antigen + UDP in the Golgi apparatus. MAR07436 (EC 2.4.1.41), encoded by GALNT16 or GALNTL5 or GALNT7 or GALNT18 or GALNT3 or GALNT12 or GALNT8 or GALNT15 or GALNT5 or GALNT6 or GALNT1 or GALNT2 or GALNT13 or GALNT14 or GALNT10 or GALNTL6 or GALNT11 or GALNT9 or GALNT17 or GALNT4 or POC1B-GALNT4. Closed in the default model.
- Tn-antigen + UDP-N-acetylglucosamine => core 3 + H+ + UDP in the Golgi apparatus. MAR07174 (EC 2.4.1.147), encoded by B3GNT6.
- core 3 + UDP-N-acetylglucosamine => core 4 + H+ + UDP in the Golgi apparatus. MAR07175 (EC 2.4.1.148), encoded by GCNT3 or B3GNT6.
- Tn-antigen + UDP-N-acetylglucosamine => G00031 + H+ + UDP in the Golgi apparatus. MAR07180 (EC 2.4.1.102), encoded by GCNT3 or GCNT4 or GCNT1. Closed in the default model.
- G00031 + UDP-galactose => G00032 + H+ + UDP in the Golgi apparatus. MAR07181 (EC 2.4.1.-), encoded by B4GALT5. Closed in the default model.
- CMP-N-acetylneuraminate + Tn-antigen => CMP + H+ + sialyl-Tn antigen in the Golgi apparatus. MAR07183 (EC 2.4.99.3), encoded by ST6GALNAC1.
- Tn-antigen + UDP-galactose => H+ + T-antigen + UDP in the Golgi apparatus. MAR07438 (EC 2.4.1.122), encoded by C1GALT1 or C1GALT1C1.
- CMP-N-acetylneuraminate + T-antigen => CMP + H+ + sialyl-T antigen in the Golgi apparatus. MAR07171 (EC 2.4.99.4), encoded by ST3GAL1 or ST3GAL4 or ST3GAL2.
- CMP-N-acetylneuraminate + sialyl-T antigen => CMP + disialyl-T antigen + H+ in the Golgi apparatus. MAR07172 (EC 2.4.99.3), encoded by ST6GALNAC1.
- T-antigen + UDP-N-acetylglucosamine => core 2 + H+ + UDP in the Golgi apparatus. MAR07440 (EC 2.4.1.102), encoded by GCNT3 or GCNT4 or GCNT1.
- core 2 + UDP-N-acetylglucosamine => glcnac-alpha-1,4-core 2 + H+ + UDP in the Golgi apparatus. MAR08255 (EC 2.4.1.-), encoded by A4GNT. Closed in the default model.
- T-antigen + UDP-N-acetylglucosamine => glcnac-alpha-1,4-core 1 + H+ + UDP in the Golgi apparatus. MAR08254 (EC 2.4.1.-), encoded by A4GNT. Closed in the default model.
- Tn-antigen + UDP-N-acetyl-D-galactosamine => core 5 + H+ + UDP in the Golgi apparatus. MAR08256, no gene assigned. Closed in the default model.
- Tn-antigen + UDP-N-acetylglucosamine => core 6 + H+ + UDP in the Golgi apparatus. MAR08257, encoded by GCNT1.
- core 6 + UDP-galactose => F1alpha + H+ + UDP in the Golgi apparatus. MAR08258, no gene assigned.
- Tn-antigen + UDP-N-acetyl-D-galactosamine => core 7 + H+ + UDP in the Golgi apparatus. MAR08260, no gene assigned. Closed in the default model.
- Tn-antigen + UDP-galactose => core 8 + H+ + UDP in the Golgi apparatus. MAR08261, no gene assigned. Closed in the default model.
- UDP-N-acetyl-D-galactosamine + Protein-Linked Serine Or Threonine Residue (O-Glycosylation Site) => H+ + Tn-antigen + UDP in the Golgi apparatus. Galnac Transferase, Golgi Apparatus (EC 2.4.1.41), encoded by GALNT7 or GALNT3 or GALNT12 or GALNT8 or GALNT15 or GALNT5 or GALNT6 or GALNT1 or GALNT2 or GALNT13 or GALNT14 or GALNT10 or GALNT11 or GALNT9 or GALNT4. PMID 10767557, 12417297, 12507512, 12634319, 15147861, 9765313.

Genes: ST3GAL1, ST3GAL4, ST3GAL2, ST6GALNAC1, B3GNT6, GCNT3, GCNT4, GCNT1, B4GALT5, GALNT16, GALNTL5, GALNT7, GALNT18, GALNT3, GALNT12, GALNT8, GALNT15, GALNT5, GALNT6, GALNT1, GALNT2, GALNT13, GALNT14, GALNT10, GALNTL6, GALNT11, GALNT9, GALNT17, GALNT4, POC1B-GALNT4, C1GALT1, C1GALT1C1, A4GNT